modelSbo (franciscozorrilla/Chalmers-iGEM2018): Amino sugar and nucleotide sugar metabolism
Organism: an organism or community that the file does not name
21 reactions and 31 genes.

1. galactokinase, EC 2.7.1.6
   ATP + D-galactose -> ADP + alpha-D-galactose 1-phosphate + H+  (cytoplasm)
   Genes: KQC44958.1 or KQC45437.1
   Note: Reaction included by getModelFromHomology

2. galactose-1-phosphate uridylyltransferase, EC 2.7.7.12
   alpha-D-galactose 1-phosphate + H+ + UTP -> diphosphate + UDP-D-galactose  (cytoplasm)
   Genes: KQC45435.1
   Note: Reaction included by getModelFromHomology

3. UDPglucose 4-epimerase, EC 5.1.3.2, 5.1.3.3
   UDP-D-glucose <-> UDP-D-galactose  (cytoplasm)
   Genes: KQC41284.1 or KQC43368.1 or KQC45436.1
   Note: Reaction included by getModelFromHomology

4. UDPglucose--hexose-1-phosphate uridylyltransferase, EC 2.7.7.12
   alpha-D-galactose 1-phosphate + UDP-D-glucose <-> D-glucose 1-phosphate + UDP-D-galactose  (cytoplasm)
   Genes: KQC45435.1
   Note: Reaction included by getModelFromHomology

5. phosphoglucomutase, EC 5.4.2.2
   D-glucose 6-phosphate <-> D-glucose 1-phosphate  (cytoplasm)
   Genes: KQC41859.1 or KQC42744.1
   Note: Reaction included by getModelFromHomology

6. UTP-glucose-1-phosphate uridylyltransferase, EC 2.7.7.9
   D-glucose 1-phosphate + H+ + UTP <-> diphosphate + UDP-D-glucose  (cytoplasm)
   Genes: KQC42663.1 or KQC43584.1
   Note: Reaction included by getModelFromHomology

7. hexokinase (D-fructose:ATP), EC 2.7.1.1
   ATP + D-fructose -> ADP + D-fructose 6-phosphate + H+  (cytoplasm)
   Genes: KQC42513.1 or KQC44095.1 or KQC44107.1 or KQC44498.1 or KQC45299.1
   Note: Reaction included by getModelFromHomology

8. glucose-6-phosphate isomerase, EC 5.3.1.9
   D-glucose 6-phosphate <-> D-fructose 6-phosphate  (cytoplasm)
   Genes: KQC45597.1
   Note: Reaction included by getModelFromHomology

9. glutamine-fructose-6-phosphate transaminase, EC 2.6.1.16
   D-fructose 6-phosphate + L-glutamine -> alpha-D-glucosamine 6-phosphate + L-glutamate  (cytoplasm)
   Genes: KQC41840.1 or KQC42725.1
   Note: Reaction included by getModelFromHomology

10. N-acetylglucosamine-6-phosphate synthase, EC 2.3.1.4
   acetyl-CoA + alpha-D-glucosamine 6-phosphate <-> CoA + H+ + N-acetyl-D-glucosamine 6-phosphate  (cytoplasm)
   Genes: KQC44172.1
   Note: Reaction included by getModelFromHomology

11. phosphoacetylglucosamine mutase, EC 5.4.2.3
   N-acetyl-D-glucosamine 6-phosphate <-> N-acetyl-alpha-D-glucosamine 1-phosphate  (cytoplasm)
   Genes: KQC44261.1
   Note: Reaction included by getModelFromHomology

12. UDP-N-acetylglucosamine diphosphorylase, EC 2.7.7.23
   H+ + N-acetyl-alpha-D-glucosamine 1-phosphate + UTP <-> diphosphate + UDP-N-acetyl-alpha-D-glucosamine  (cytoplasm)
   Genes: KQC45054.1
   Note: Reaction included by getModelFromHomology

13. chitin synthase, EC 2.4.1.16
   UDP-N-acetyl-alpha-D-glucosamine -> chitin + H+ + UDP  (cytoplasm)
   Genes: KQC41519.1 or KQC45440.1 or KQC45441.1 or KQC45454.1
   Note: Reaction included by getModelFromHomology

14. chitin deacetylase, EC 3.5.1.41
   chitin [cytoplasm] + H2O [cytoplasm] -> acetate [cytoplasm] + chitosan [cell envelope] + H+ [cytoplasm]
   Genes: KQC42391.1 or KQC42392.1
   Note: Reaction included by getModelFromHomology

15. phosphoglucosamine mutase, EC 5.4.2.3
   alpha-D-glucosamine 1-phosphate <-> alpha-D-glucosamine 6-phosphate  (cytoplasm)
   Genes: KQC44261.1
   Note: Reaction included by getModelFromHomology

16. mannose-6-phosphate isomerase, EC 5.3.1.8
   D-mannose 6-phosphate <-> D-fructose 6-phosphate  (cytoplasm)
   Genes: KQC44313.1
   Note: Reaction included by getModelFromHomology

17. hexokinase (D-glucose:ATP), EC 2.7.1.1, 2.7.1.2
   ATP + D-glucose -> ADP + D-glucose 6-phosphate + H+  (cytoplasm)
   Genes: KQC42513.1 or KQC44095.1 or KQC44107.1 or KQC44498.1 or KQC45299.1
   Note: Reaction included by getModelFromHomology

18. hexokinase (D-mannose:ATP), EC 2.7.1.1
   ATP + D-mannose -> ADP + D-mannose 6-phosphate + H+  (cytoplasm)
   Genes: KQC42513.1 or KQC44095.1 or KQC44107.1 or KQC44498.1 or KQC45299.1
   Note: Reaction included by getModelFromHomology

19. phosphomannomutase, EC 5.4.2.8
   D-mannose 1-phosphate <-> D-mannose 6-phosphate  (cytoplasm)
   Genes: KQC44199.1
   Note: Reaction included by getModelFromHomology

20. mannose-1-phosphate guanylyltransferase, EC 2.7.7.13
   D-mannose 1-phosphate + GTP + H+ -> diphosphate + GDP-alpha-D-mannose  (cytoplasm)
   Genes: KQC45011.1
   Note: Reaction included by getModelFromHomology

21. phosphopentomutase, EC 5.4.2.2, 5.4.2.7
   alpha-D-ribose 1-phosphate(2-) <-> ribose-5-phosphate  (cytoplasm)
   Genes: KQC41859.1 or KQC42024.1 or KQC42744.1
   Note: Reaction included by getModelFromHomology

Genes: KQC42391.1, KQC42392.1, KQC41519.1, KQC45440.1, KQC45441.1, KQC45454.1, KQC44958.1, KQC45437.1, KQC45435.1, KQC45597.1, KQC41840.1, KQC42725.1, KQC42513.1, KQC44095.1, KQC44107.1, KQC44498.1, KQC45299.1, KQC45011.1, KQC44313.1, KQC44172.1, KQC44261.1, KQC41859.1, KQC42744.1, KQC44199.1, KQC42024.1, KQC45054.1, KQC41284.1, KQC43368.1, KQC45436.1, KQC42663.1, KQC43584.1